A KEGG organism pathway
Organism: Methylomonas sp. UP202 (Prokaryotes > Bacteria > other Gammaproteobacteria > Methylomonas)
Derived from the reference map by orthology, which does not show that the pathway is active here.
Only part of this genome's gene assignments is listed here.

## Reaction sequence 1
(1) Tetrahydrofolate <=> 5,10-Methylenetetrahydrofolate. 5,10-Methylenetetrahydrofolate + Glycine + H2O <=> Tetrahydrofolate + L-Serine (R00945, EC 2.1.2.1). Catalysed by glycine hydroxymethyltransferase: glyA (QC632_10010).
(2) 5,10-Methylenetetrahydrofolate <=> 5,10-Methenyltetrahydrofolate. 5,10-Methylenetetrahydrofolate + NADP+ <=> 5,10-Methenyltetrahydrofolate + NADPH (R01220, EC 1.5.1.5). Catalysed by methylenetetrahydrofolate/methylenetetrahydromethanopterin dehydrogenase (NADP+): QC632_10020.
(3) 5,10-Methenyltetrahydrofolate <=> 10-Formyltetrahydrofolate. 5,10-Methenyltetrahydrofolate + H2O <=> 10-Formyltetrahydrofolate + H+ (R01655, EC 3.5.4.9). Catalysed by methenyltetrahydrofolate cyclohydrolase: QC632_05320.
(4) 10-Formyltetrahydrofolate <=> Tetrahydrofolate. Tetrahydrofolate + Formate + ATP <=> ADP + Orthophosphate + 10-Formyltetrahydrofolate (R00943, EC 6.3.4.3). Catalysed by formate--tetrahydrofolate ligase: QC632_15365.

## Reaction sequence 2 (genes listed for only part of it)
(1) L-Methionine => S-Adenosyl-L-methionine. Orthophosphate + Diphosphate + S-Adenosyl-L-methionine <=> ATP + L-Methionine + H2O (R00177, EC 2.5.1.6). Catalysed by S-adenosylmethionine synthetase: metK (QC632_21460).
(2) S-Adenosyl-L-methionine => S-Adenosyl-L-homocysteine. Reaction R04858.
(3) S-Adenosyl-L-homocysteine => L-Homocysteine. S-Adenosyl-L-homocysteine + H2O <=> Adenosine + L-Homocysteine (R00192, EC 3.13.2.1). Catalysed by adenosylhomocysteinase: ahcY (QC632_21455).
(4) L-Serine + L-Homocysteine => L-Cystathionine. Reaction R01290.

## Further reactions
* 5-Methyltetrahydrofolate <=> Tetrahydrofolate. 5-Methyltetrahydrofolate + L-Homocysteine <=> Tetrahydrofolate + L-Methionine (R00946, EC 2.1.1.13). Catalysed by 5-methyltetrahydrofolate--homocysteine methyltransferase: metH (QC632_01170).
* Tetrahydrofolate <=> 5,10-Methylenetetrahydrofolate. [Protein]-S8-aminomethyldihydrolipoyllysine + Tetrahydrofolate <=> Dihydrolipoylprotein + 5,10-Methylenetetrahydrofolate + Ammonia (R04125, EC 2.1.2.10). Catalysed by glycine cleavage system T protein (aminomethyltransferase): gcvT (QC632_12185).
* 5,10-Methylenetetrahydrofolate <=> Dihydrofolate. dUMP + 5,10-Methylenetetrahydrofolate <=> Dihydrofolate + dTMP (R02101, EC 2.1.1.45). Catalysed by thymidylate synthase: QC632_23720.
* Dihydrofolate <=> Tetrahydrofolate. Tetrahydrofolate + NAD+ <=> Dihydrofolate + NADH + H+ (R00936, EC 1.5.1.3). Catalysed by dihydrofolate reductase: QC632_01300.
* Dihydrofolate <=> Tetrahydrofolate. Tetrahydrofolate + NADP+ <=> Dihydrofolate + NADPH + H+ (R00939, EC 1.5.1.3). Catalysed by dihydrofolate reductase: QC632_01300.
* 5,10-Methenyltetrahydrofolate => Folinic acid. Folinic acid <=> 5,10-Methenyltetrahydrofolate + H2O (R02300, EC 2.1.2.10). Catalysed by glycine cleavage system T protein (aminomethyltransferase): gcvT.
* Folinic acid => 5,10-Methenyltetrahydrofolate. ATP + Folinic acid + H+ <=> ADP + Orthophosphate + 5,10-Methenyltetrahydrofolate (R02301, EC 6.3.3.2). Catalysed by 5-formyltetrahydrofolate cyclo-ligase: QC632_08465.
* 10-Formyltetrahydrofolate <=> Tetrahydrofolate. 10-Formyltetrahydrofolate + 1-(5'-Phosphoribosyl)-5-amino-4-imidazolecarboxamide <=> Tetrahydrofolate + 1-(5'-Phosphoribosyl)-5-formamido-4-imidazolecarboxamide (R04560, EC 2.1.2.3). Catalysed by phosphoribosylaminoimidazolecarboxamide formyltransferase / IMP cyclohydrolase: purH (QC632_21160).
* Folate => Tetrahydrofolate. Tetrahydrofolate + 2 NAD+ <=> Folate + 2 NADH + 2 H+ (R00937, EC 1.5.1.3). Catalysed by dihydrofolate reductase: QC632_01300.
* Folate => Tetrahydrofolate. Tetrahydrofolate + 2 NADP+ <=> Folate + 2 NADPH + 2 H+ (R00940, EC 1.5.1.3). Catalysed by dihydrofolate reductase: QC632_01300.
* Folate <=> Dihydrofolate. Dihydrofolate + NAD+ <=> Folate + NADH + H+ (R02235, EC 1.5.1.3). Catalysed by dihydrofolate reductase: QC632_01300.
* Folate <=> Dihydrofolate. Dihydrofolate + NADP+ <=> Folate + NADPH + H+ (R02236, EC 1.5.1.3). Catalysed by dihydrofolate reductase: QC632_01300.

## Other genes on the map
* gcvP (QC632_12180): (GenBank) aminomethyl-transferring glycine dehydrogenase [K00281; EC 1.4.4.2]
* lpdA (QC632_00450): (GenBank) dihydrolipoyl dehydrogenase [K00382; EC 1.8.1.4]
* gcvH (QC632_03125): glycine cleavage system H protein [K02437]

This pathway is One carbon pool by folate - Methylomonas sp. UP202.
KEGG pathway meup00670
Class: Metabolism > Metabolism of cofactors and vitamins

## Modules complete in this genome
* Tetrahydrofolate biosynthesis, GTP => THF (M00126)
* C1-unit interconversion, prokaryotes (M00140)
* Glycine cleavage system (M00621)
